SRR9206455.asm1 (Gibbons-Lab/2021_microbiome_course_data): Starch and sucrose metabolism
Organism: an organism or community that the file does not name
10 reactions and 11 genes.
The model file names no subsystems; reactions are grouped by the subsystem or pathway that their identifiers have in BiGG, VMH, KEGG or MetaCyc, so a group may be only a fragment of its pathway.

1. Beta-glucosidase, EC 3.2.1.21, 3.2.1.74
   Cellobiose + H2O ⇌ 2 D-Glucose  (cytosol)
   Genes: k141_39_255 or k141_59_68

2. Maltose 6  phosphate glucosidase, EC 3.2.1.122
   H2O + Maltose 6'-phosphate ⇌ D-Glucose 6-phosphate + D-Glucose  (cytosol)

3. Beta-glucoside kinase
   ATP + Cellobiose + H2O → ADP + D-Glucose 6-phosphate + D-Glucose + H+  (cytosol)
   Genes: k141_39_118

4. RXN-12960
   ATP + Maltose ⇌ ADP + H+ + Alpha-maltose 1-phosphate  (cytosol)
   Genes: k141_26_12

5. Maltosyltransferase  4 units specific
   2 Alpha-maltose 1-phosphate → Glycogen 4 units linear glucan + 2 Phosphate  (cytosol)

6. 1 4 alpha glucan branching enzyme  glyg4n   bglyg4n
   Glycogen 4 units linear glucan → Branching glycogen 4 units  (cytosol)

7. Glycogen debranching enzyme  bglyg4n   glyg4n
   Branching glycogen 4 units → Glycogen 4 units linear glucan  (cytosol)
   Genes: k141_46_433

8. Isoamylase
   Branching glycogen 4 units + H2O → Maltotetraose  (cytosol)
   Genes: k141_46_433

9. Alpha glucosidase, EC 3.2.1.20
   H2O + Maltose → 2 D-Glucose  (cytosol)
   Genes: k141_26_10 or k141_26_11 or k141_26_12 or k141_26_20 or k141_36_184 or k141_46_138

10. MNXR86162
   Maltose + Phosphate → H2O + Maltose 6'-phosphate  (cytosol)
   Genes: k141_33_2

Genes: k141_39_255, k141_59_68, k141_39_118, k141_46_433, k141_26_12, k141_26_10, k141_26_11, k141_26_20, k141_36_184, k141_46_138, k141_33_2